tRNA-uridine 2-thiolation and selenation (bacteria) in an organism or community that the file does not name
Subsystem of output_pathwaytools_LF82 (PaulineGHG/aucomana), a genome-scale metabolic model of an organism or community that the file does not name. It holds 4 reactions and 2 genes.

- geranyl diphosphate + a 5-[(methylamino)methyl]-2-thiouridine34 in tRNA => a 5-methylaminomethyl-2-(S-geranyl)thiouridine34 in tRNA + diphosphate in the cytosol. tRNA 2-selenouridine synthase, encoded by LF82_2560.
- a 5-methylaminomethyl-2-(S-geranyl)thiouridine34 in tRNA + selenophosphate => (2E)-3,7-dimethylocta-2,6-diene-1-thiol + a 5-methylaminomethyl-2-(Se-phospho)selenouridine34 in tRNA in the cytosol. tRNA 2-selenouridine synthase, encoded by LF82_2560.
- a 5-methylaminomethyl-2-(Se-phospho)selenouridine34 in tRNA + H2O => a 5-methylaminomethyl-2-selenouridine34 in tRNA + phosphate in the cytosol. tRNA 2-selenouridine synthase, encoded by LF82_2560.
- L-cysteine + an [L-cysteine desulfurase]-L-cysteine => L-alanine + an [L-cysteine desulfurase]-S-sulfanyl-L-cysteine in the cytosol. cysteine desulfurase (tRNA sulfurtransferase), PLP-dependent, encoded by LF82_1122.

Genes: LF82_2560, LF82_1122